Atrazine degradation in Limosilactobacillus reuteri
Subsystem of Lactobacillus reuteri strain KLR3004 (Tjmoutinho/Lactobacillus), a genome-scale metabolic model of Limosilactobacillus reuteri. It holds 4 reactions and 3 genes.
The model file names no subsystems; reactions are grouped by the subsystem or pathway that their identifiers have in BiGG, VMH, KEGG or MetaCyc, so a group may be only a fragment of its pathway.

- H2O + H+ + Cyromazine ⇌ NH3 + N-Cyclopropylammeline in the cytosol. rxn04779 (EC 3.5.4.-), encoded by 1598_._301_._peg_._779.
- H2O + H+ + N-Cyclopropylammeline ⇌ NH3 + N-Cyclopropylammelide in the cytosol. rxn04780 (EC 3.5.4.-), encoded by 1598_._301_._peg_._779.
- H2O + H+ + N-Cyclopropylammelide ⇌ Cyanuric acid + Cyclopropylamine in the cytosol. rxn04781 (EC 3.5.4.-), encoded by 1598_._301_._peg_._779.
- H2O + Biuret ⇌ NH3 + Allophanate in the cytosol. biuret amidohydrolase (EC 3.5.1.84), encoded by 1598_._301_._peg_._1398 or 1598_._301_._peg_._437.